One subsystem of iDJ1518 (MetaSys-LISBP/ethanolamine_metabolism), a genome-scale metabolic model of Escherichia coli str. K-12 substr. MG1655: 10 reactions and 9 genes.
The model file names no subsystems; reactions are grouped by the subsystem or pathway that their identifiers have in BiGG, VMH, KEGG or MetaCyc, so a group may be only a fragment of its pathway.

1. Phosphoribosylpyrophosphate synthetase, EC 2.7.6.1
   ATP + Alpha-D-Ribose 5-phosphate ⇌ AMP + H+ + 5-Phospho-alpha-D-ribose 1-diphosphate  (cytosol)
   Genes: prs

2. ATP phosphoribosyltransferase, EC 2.4.2.17
   ATP + 5-Phospho-alpha-D-ribose 1-diphosphate → Diphosphate + 1-(5-Phosphoribosyl)-ATP  (cytosol)
   Genes: hisG

3. Phosphoribosyl-ATP pyrophosphatase, EC 3.6.1.31
   H2O + 1-(5-Phosphoribosyl)-ATP → H+ + Diphosphate + 1-(5-Phosphoribosyl)-AMP  (cytosol)
   Genes: hisI

4. Phosphoribosyl-AMP cyclohydrolase, EC 3.5.4.19
   H2O + 1-(5-Phosphoribosyl)-AMP → 1-(5-Phosphoribosyl)-5-[(5-phosphoribosylamino)methylideneamino]imidazole-4-carboxamide  (cytosol)
   Genes: hisI

5. 1-(5-phosphoribosyl)-5-[(5-phosphoribosylamino)methylideneamino)imidazole-4-carboxamide isomerase, EC 5.3.1.16
   1-(5-Phosphoribosyl)-5-[(5-phosphoribosylamino)methylideneamino]imidazole-4-carboxamide ⇌ 5-[(5-phospho-1-deoxyribulos-1-ylamino)methylideneamino]-1-(5-phosphoribosyl)imidazole-4-carboxamide  (cytosol)
   Genes: hisA

6. Imidazole-glycerol-3-phosphate synthase, EC 2.4.2.-, 4.1.3.-, 4.3.2.
   L-Glutamine + 5-[(5-phospho-1-deoxyribulos-1-ylamino)methylideneamino]-1-(5-phosphoribosyl)imidazole-4-carboxamide → 5-Amino-1-(5-Phospho-D-ribosyl)imidazole-4-carboxamide + D-erythro-1-(Imidazol-4-yl)glycerol 3-phosphate + L-Glutamate + H+  (cytosol)
   Genes: hisH and hisF

7. Imidazoleglycerol-phosphate dehydratase, EC 4.2.1.19
   D-erythro-1-(Imidazol-4-yl)glycerol 3-phosphate → H2O + 3-(Imidazol-4-yl)-2-oxopropyl phosphate  (cytosol)
   Genes: hisB

8. Histidinol-phosphate transaminase, EC 2.6.1.9
   L-Glutamate + 3-(Imidazol-4-yl)-2-oxopropyl phosphate → 2-Oxoglutarate + L-Histidinol phosphate  (cytosol)
   Genes: hisC

9. Histidinol-phosphatase, EC 3.1.3.15
   H2O + L-Histidinol phosphate → L-Histidinol + Phosphate  (cytosol)
   Genes: hisB

10. Histidinol dehydrogenase, EC 1.1.1.23
   H2O + L-Histidinol + 2 NAD+ → 3 H+ + L-Histidine + 2 NADH  (cytosol)
   Genes: hisD

Genes: hisG, hisD, hisB, hisC, hisH, hisF, hisI, hisA, prs

Subsystem: Histidine metabolism